cdm-no_metals_controlContext_Model (extrevaro/e-merlin): Pentose phosphate pathway
Organism: Pseudomonas putida KT2440
12 reactions and 13 genes.
The model file names no subsystems; reactions are grouped by the subsystem or pathway that their identifiers have in BiGG, VMH, KEGG or MetaCyc, so a group may be only a fragment of its pathway.

1. Glucose 6-phosphate dehydrogenase (G6PDH2r), EC 1.1.1.363, 1.1.1.49
   D-Glucose 6-phosphate + Nicotinamide adenine dinucleotide phosphate => 6-phospho-D-glucono-1,5-lactone + H+ + Nicotinamide adenine dinucleotide phosphate - reduced  (cytosol)
   Genes: PP_1022 or PP_4042 or PP_5351

2. 6-phosphogluconolactonase (PGL), EC 3.1.1.31
   6-phospho-D-glucono-1,5-lactone + H2O => 6-Phospho-D-gluconate + H+  (cytosol)
   Genes: PP_1023

3. 6-phosphogluconate dehydratase (EDD), EC 4.2.1.12
   6-Phospho-D-gluconate => 2-Dehydro-3-deoxy-D-gluconate 6-phosphate + H2O  (cytosol)
   Genes: PP_1010

4. 2-dehydro-3-deoxy-phosphogluconate aldolase (EDA), EC 4.1.2.14, 4.1.2.55
   2-Dehydro-3-deoxy-D-gluconate 6-phosphate => Glyceraldehyde 3-phosphate + Pyruvate  (cytosol)
   Genes: PP_1024

5. Transaldolase (TALA), EC 2.2.1.2
   Glyceraldehyde 3-phosphate + Sedoheptulose 7-phosphate <=> D-Erythrose 4-phosphate + D-Fructose 6-phosphate  (cytosol)
   Genes: PP_2168

6. Transketolase (TKT2), EC 2.2.1.1
   D-Erythrose 4-phosphate + D-Xylulose 5-phosphate <=> Glyceraldehyde 3-phosphate + D-Fructose 6-phosphate  (cytosol)
   Genes: PP_4965

7. Transketolase (TKT1), EC 2.2.1.1
   Alpha-D-Ribose 5-phosphate + D-Xylulose 5-phosphate <=> Glyceraldehyde 3-phosphate + Sedoheptulose 7-phosphate  (cytosol)
   Genes: PP_4965

8. Phosphogluconate dehydrogenase (GND), EC 1.1.1.351, 1.1.1.44
   6-Phospho-D-gluconate + Nicotinamide adenine dinucleotide phosphate => CO2 + Nicotinamide adenine dinucleotide phosphate - reduced + D-Ribulose 5-phosphate  (cytosol)
   Genes: PP_4043

9. Ribulose 5-phosphate 3-epimerase (RPE), EC 5.1.3.1
   D-Ribulose 5-phosphate <=> D-Xylulose 5-phosphate  (cytosol)
   Genes: PP_0415

10. Ribose-5-phosphate isomerase (RPI), EC 5.3.1.6
   Alpha-D-Ribose 5-phosphate <=> D-Ribulose 5-phosphate  (cytosol)
   Genes: PP_5150

11. Glucose 6 phosphate isomerase (G6PI), EC 5.1.3.15, 5.3.1.9
   D-Glucose 6-phosphate <=> Beta D glucose 6 phosphate C6H11O9P  (cytosol)
   Genes: PP_1808 or PP_4701

12. Beta-D-Glucose-6-phosphate NADP+ 1-oxoreductase (G6PBDH), EC 1.1.1.363, 1.1.1.49
   Beta D glucose 6 phosphate C6H11O9P + Nicotinamide adenine dinucleotide phosphate => 6-phospho-D-glucono-1,5-lactone + H+ + Nicotinamide adenine dinucleotide phosphate - reduced  (cytosol)
   Genes: PP_1022 or PP_4042 or PP_5351